Vitamins and Cofactor Biosynthesis in Nitrosospira multiformis Nl1
Subsystem of EMBL GEMs Nitrosospira multiformis Nl1, a genome-scale metabolic model of Nitrosospira multiformis Nl1. It holds 5 reactions and 3 genes.
The model file names no subsystems; reactions are grouped by the subsystem or pathway that their identifiers have in BiGG, VMH, KEGG or MetaCyc, so a group may be only a fragment of its pathway.

1. Hydroxymethylpyrimidine kinase (CTP)
   4-Amino-5-hydroxymethyl-2-methylpyrimidine + CTP -> 4-Amino-2-methyl-5-phosphomethylpyrimidine + CDP + H+  (cytosol)
   Genes: WP_074630799.1

2. Hydroxymethylpyrimidine kinase (UTP)
   4-Amino-5-hydroxymethyl-2-methylpyrimidine + UTP -> 4-Amino-2-methyl-5-phosphomethylpyrimidine + H+ + UDP  (cytosol)
   Genes: WP_074630799.1

3. Hydroxymethylpyrimidine kinase (GTP)
   4-Amino-5-hydroxymethyl-2-methylpyrimidine + GTP -> 4-Amino-2-methyl-5-phosphomethylpyrimidine + GDP + H+  (cytosol)
   Genes: WP_074630799.1

4. 2C-methyl-D-erythritol 2,4 cyclodiphosphate dehydratase
   2-C-methyl-D-erythritol 2,4-cyclodiphosphate + H+ + Ferredoxin (reduced form 4:2) -> 1-hydroxy-2-methyl-2-(E)-butenyl 4-diphosphate + H2O + Ferredoxin (oxidized form 4:2)  (cytosol)
   Genes: WP_074634045.1

5. Phosphopantothenate-cysteine ligase, EC 6.3.2.5
   D-4'-Phosphopantothenate + CTP + L-Cysteine -> N-((R)-4-Phosphopantothenoyl)-L-cysteine + CDP + H+ + Phosphate  (cytosol)
   Genes: WP_074634350.1